Alistipes putredinis DSM 17216 (cgj-tang/MAMBO_MCMC_run): Pyruvate metabolism
Organism: Alistipes putredinis DSM 17216
7 reactions and 6 genes.
The model file names no subsystems; reactions are grouped by the subsystem or pathway that their identifiers have in BiGG, VMH, KEGG or MetaCyc, so a group may be only a fragment of its pathway.

1. acetate kinase (ACKr), EC 2.7.2.1
   acetate + ATP ⇌ Acetyl phosphate + ADP  (cytosol)
   Genes: g.1522.peg.31 [g19]

2. phosphotransacetylase (PTAr), EC 2.3.1.8
   Acetyl-CoA + hydrogenphosphate ⇌ Acetyl phosphate + Coenzyme A  (cytosol)

3. alcohol dehydrogenase (ethanol) (ALCD2x), EC 1.1.1.1
   ethanol + Nicotinamide adenine dinucleotide ⇌ acetaldehyde + proton + Nicotinamide adenine dinucleotide - reduced  (cytosol)
   Genes: g.1522.peg.900 [g38]

4. D-Lactate dehydrogenase irreversible (D_LACD), EC 1.1.2.4, 1.1.2.5
   2 Ferricytochrome c + (R)-lactate → 2 Ferrocytochrome C + 2 proton + pyruvate  (cytosol)
   Genes: g.1522.peg.2321 [g107]

5. D-lactate dehydrogenase (LDH_D), EC 1.1.1.28
   (R)-lactate + Nicotinamide adenine dinucleotide ⇌ proton + Nicotinamide adenine dinucleotide - reduced + pyruvate  (cytosol)
   Genes: g.1522.peg.2321 [g107]

6. Pyruvate-flavodoxin oxidoreductase (EC 1.2.7.-) (POR4), EC 1.2.7.1
   Acetyl-CoA + carbon dioxide + Reduced ferredoxin ⇌ Coenzyme A + Oxidized ferredoxin + proton + pyruvate  (cytosol)
   Genes: g.1522.peg.1 [g243]

7. oxaloacetate decarboxylase (OAADC), EC 1.1.1.38, 1.1.1.40, 4.1.1.3
   proton + Oxaloacetate → carbon dioxide + pyruvate  (cytosol)
   Genes: g.1522.peg.1408 [g211] or g.1522.peg.1510 [g212]